Path2Models BMID000000140541: Aminoacyl-tRNA biosynthesis
Organism: Baumannia cicadellinicola subsp. Homalodisca coagulata
22 reactions and 46 genes.
The model assigns no subsystems; reactions are grouped by the KEGG pathway of their KEGG reaction, so a group may be only a fragment of its pathway. Arrows are two-way because the pipeline did not curate directions.

reaction | equation | compartment | EC | gene rule | PMID
10-Formyltetrahydrofolate:L-methionyl-tRNA N-formyltransferase | (6S)-5,6,7,8-tetrahydrofolate + N-formylmethionyl-tRNA(fMet) <=> 10-formyltetrahydrofolate(2-) + Met-tRNA(Met) | intracellular | 2.1.2.9 | BCI_0415 | -
L-Methionine:tRNAMet ligase (AMP-forming) | H(+) + diphosphate(3-) + AMP + Met-tRNA(Met) <=> ATP + L-methionine zwitterion + tRNA(Met) | intracellular | 6.1.1.10 | BCI_0396 or MetaCyc_GI6Q_396_MONOMER | -
L-glutamate:tRNA(Glu) ligase (AMP-forming) | ATP + L-glutamate + tRNA(Glu) <=> diphosphate(3-) + AMP + L-glutamyl-tRNA(Glu) | intracellular | 6.1.1.17, 6.1.1.24 | BCI_0456 or MetaCyc_GI6Q_456_MONOMER | -
L-Isoleucine:tRNA(Ile) ligase (AMP-forming) | H(+) + diphosphate(3-) + AMP + L-isoleucyl-tRNA(Ile) <=> L-isoleucine zwitterion + ATP + tRNA(Ile) | intracellular | 6.1.1.5 | BCI_0556 or MetaCyc_GI6Q_556_MONOMER | -
L-Asparagine:tRNA(Asn) ligase (AMP-forming) | H(+) + diphosphate(3-) + AMP + Asn-tRNA(Asn) <=> L-asparagine zwitterion + ATP + tRNA(Asn) | intracellular | 6.1.1.22 | BCI_0408 or MetaCyc_GI6Q_408_MONOMER | -
L-Histidine:tRNA(His) ligase (AMP-forming) | H(+) + diphosphate(3-) + AMP + L-histidyl-tRNA(His) <=> L-histidine zwitterion + ATP + tRNA(His) | intracellular | 6.1.1.21 | BCI_0009 or MetaCyc_GI6Q_9_MONOMER | -
L-Phenylalanine:tRNA(Ala) ligase (AMP-forming) | H(+) + diphosphate(3-) + AMP + L-phenylalanyl-tRNA(Phe) <=> ATP + tRNA(Phe) + L-phenylalanine | intracellular | 6.1.1.20 | BCI_0467 or BCI_0468 or MetaCyc_GI6Q_467_MONOMER or MetaCyc_GI6Q_468_MONOMER | -
L-Arginine:tRNA(Arg) ligase (AMP-forming) | 2 H(+) + diphosphate(3-) + AMP + Arg-tRNA(Arg) <=> ATP + L-argininium(1+) + tRNA(Arg) | intracellular | 6.1.1.19 | BCI_0276 or MetaCyc_GI6Q_276_MONOMER | -
L-Glutamine:tRNA(Gln) ligase (AMP-forming) | H(+) + diphosphate(3-) + AMP + Gln-tRNA(Gln) <=> ATP + L-glutamine zwitterion + tRNA(Gln) | intracellular | 6.1.1.18 | BCI_0094 or MetaCyc_GI6Q_94_MONOMER | -
L-Cysteine:tRNA(Cys) ligase (AMP-forming) | H(+) + ATP + L-cysteine zwitterion + tRNA(Cys) <=> diphosphate(3-) + AMP + L-cysteinyl-tRNA(Cys) | intracellular | 6.1.1.16 | BCI_0121 or MetaCyc_GI6Q_121_MONOMER | -
glycine:tRNA(Gly) ligase (AMP-forming) | H(+) + diphosphate(3-) + AMP + glycyl-tRNA(Gly) <=> glycine + ATP + tRNA(Gly) | intracellular | 6.1.1.14 | BCI_0160 or BCI_0161 or MetaCyc_GI6Q_160_MONOMER or MetaCyc_GI6Q_161_MONOMER | -
L-Aspartate:tRNA(Asp) ligase (AMP-forming) | ATP + L-aspartate(1-) + tRNA(Asp) <=> diphosphate(3-) + AMP + L-aspartyl-tRNA(Asn) | intracellular | 6.1.1.12, 6.1.1.23 | BCI_0315 or MetaCyc_GI6Q_315_MONOMER | -
L-Serine:tRNA(Ser) ligase (AMP-forming) | H(+) + diphosphate(3-) + AMP + L-seryl-tRNA(Ser) <=> ATP + L-serine + tRNA(Ser) | intracellular | 6.1.1.11 | BCI_0318 or MetaCyc_GI6Q_318_MONOMER | -
L-serine:tRNASec ligase (AMP-forming) | H(+) + ATP + L-serine + tRNA(Sec) <=> diphosphate(3-) + AMP + L-seryl-tRNA(Sec) | intracellular | 6.1.1.11 | BCI_0318 or MetaCyc_GI6Q_318_MONOMER | -
L-Valine:tRNAVal ligase (AMP-forming) | H(+) + diphosphate(3-) + AMP + L-valyl-tRNA(Val) <=> L-valine zwitterion + ATP + tRNA(Val) | intracellular | 6.1.1.9 | BCI_0285 or MetaCyc_GI6Q_285_MONOMER | -
L-Alanine:tRNA(Ala) ligase (AMP-forming) | H(+) + diphosphate(3-) + AMP + Ala-tRNA(Ala) <=> ATP + L-alanine zwitterion + tRNA(Ala) | intracellular | 6.1.1.7 | BCI_0205 or MetaCyc_GI6Q_205_MONOMER | -
L-Lysine:tRNALys ligase (AMP-forming) | H(+) + ATP + L-lysinium(1+) + MNXM95609 <=> diphosphate(3-) + AMP + L-lysyl-tRNA(Lys) | intracellular | 6.1.1.6 | BCI_0152 or BCI_0588 or MetaCyc_GI6Q_152_MONOMER | -
L-Leucine:tRNA(Leu) ligase (AMP-forming) | H(+) + diphosphate(3-) + AMP + Leu-tRNA(Leu) <=> L-leucine zwitterion + ATP + tRNA(Leu) | intracellular | 6.1.1.4 | BCI_0232 or MetaCyc_GI6Q_232_MONOMER | -
L-Threonine:tRNA(Thr) ligase (AMP-forming) | H(+) + diphosphate(3-) + AMP + L-threonyl-tRNA(Thr) <=> L-threonine zwitterion + ATP + tRNA(Thr) | intracellular | 6.1.1.3 | BCI_0472 or MetaCyc_GI6Q_472_MONOMER | -
L-Tryptophan -tRNA(Trp) ligase (AMP-forming) | H(+) + diphosphate(3-) + AMP + L-tryptophyl-tRNA(Trp) <=> ATP + tRNA(Trp) + L-tryptophan zwitterion | intracellular | 6.1.1.2 | BCI_0021 or MetaCyc_GI6Q_21_MONOMER | -
L-Tyrosine:tRNA(Tyr) ligase (AMP-forming) | H(+) + diphosphate(3-) + AMP + L-tyrosyl-tRNA(Tyr) <=> ATP + L-tyrosine zwitterion + tRNA(Tyr) | intracellular | 6.1.1.1 | BCI_0081 or MetaCyc_GI6Q_81_MONOMER | -
L-proline:tRNA(Pro) ligase (AMP-forming) | H(+) + diphosphate(3-) + AMP + L-prolyl-tRNA(Pro) <=> L-proline + ATP + tRNA(Pro) | intracellular | 6.1.1.15 | BCI_0609 or MetaCyc_GI6Q_609_MONOMER | -